Pathway: Degradation of flavonoids - Streptomyces sp. Go40/10
KEGG pathway stgo00946
Organism: Streptomyces sp. Go40/10 (Prokaryotes > Bacteria > Actinomycetota > Streptomyces)
Derived from the reference map by orthology, which does not show that the pathway is active here.
Only part of this genome's gene assignments is listed here.
Class: Metabolism > Biosynthesis of other secondary metabolites

[Reactions]
- Daidzin => Daidzein. Daidzin + H2O <=> Daidzein + beta-D-Glucose (R13051, EC 3.2.1.21). Catalysed by beta-glucosidase: KBP30_08110.
- Genistin => Genistein. Genistin + H2O <=> Genistein + beta-D-Glucose (R13052, EC 3.2.1.21). Catalysed by beta-glucosidase: KBP30_08110.
- Isoquercitrin => Quercetin. Isoquercitrin + H2O <=> Quercetin + beta-D-Glucose (R13065, EC 3.2.1.21). Catalysed by beta-glucosidase: KBP30_08110.
- Naringenin 7-O-beta-D-glucoside => Naringenin. Naringenin 7-O-beta-D-glucoside + H2O <=> Naringenin + beta-D-Glucose (R13081, EC 3.2.1.21). Catalysed by beta-glucosidase: KBP30_08110.
